AGORA2 Bacillus cereus Rock4 18: Transport, extracellular (part 2 of 2)
Organism: Bacillus cereus Rock4 18
189 reactions and 244 genes.

92. Glycyl-L-glutamate transport via ABC system
   ATP [cytosol] + Glycyl-L-glutamate [extracellular space] + H2O [cytosol] => ADP [cytosol] + Glycyl-L-glutamate [cytosol] + H+ [cytosol] + phosphate [cytosol]
   Genes: (BCERE0024_RS00890 or BCERE0024_RS01060 or BCERE0024_RS04685 or BCERE0024_RS04145) or (BCERE0024_RS01050 or BCERE0024_RS10760 or BCERE0024_RS03525 or BCERE0024_RS09950 or BCERE0024_RS04695 or BCERE0024_RS04155 or BCERE0024_RS00880) or (BCERE0024_RS04150 or BCERE0024_RS01055 or BCERE0024_RS04690 or BCERE0024_RS00885) or (BCERE0024_RS09120 or BCERE0024_RS01040 or BCERE0024_RS15900 or BCERE0024_RS04675 or BCERE0024_RS15910 or BCERE0024_RS13115 or BCERE0024_RS07960 or BCERE0024_RS04705 or BCERE0024_RS00915 or BCERE0024_RS12190 or BCERE0024_RS00895 or BCERE0024_RS15905 or BCERE0024_RS04165 or BCERE0024_RS03325 or BCERE0024_RS00920 or BCERE0024_RS11100)

93. Transport of Glycylleucine by the Apical Pept1 Amino Acid Transporters
   Glycylleucine [extracellular space] + H+ [extracellular space] => Glycylleucine [cytosol] + H+ [cytosol]
   Genes: (BCERE0024_RS04145 or BCERE0024_RS04685 or BCERE0024_RS00890 or BCERE0024_RS01060) or (BCERE0024_RS03525 or BCERE0024_RS10760 or BCERE0024_RS01050 or BCERE0024_RS00880 or BCERE0024_RS04695 or BCERE0024_RS04155 or BCERE0024_RS09950) or (BCERE0024_RS04150 or BCERE0024_RS01055 or BCERE0024_RS04690 or BCERE0024_RS00885) or (BCERE0024_RS11100 or BCERE0024_RS00920 or BCERE0024_RS03325 or BCERE0024_RS04165 or BCERE0024_RS00895 or BCERE0024_RS15905 or BCERE0024_RS04705 or BCERE0024_RS00915 or BCERE0024_RS12190 or BCERE0024_RS15900 or BCERE0024_RS15910 or BCERE0024_RS13115 or BCERE0024_RS04675 or BCERE0024_RS07960 or BCERE0024_RS09120 or BCERE0024_RS01040)

94. Glycyl-L-methionine transport via ABC system
   ATP [cytosol] + Glycyl-L-methionine [extracellular space] + H2O [cytosol] => ADP [cytosol] + Glycyl-L-methionine [cytosol] + H+ [cytosol] + phosphate [cytosol]
   Genes: (BCERE0024_RS04145 or BCERE0024_RS01060 or BCERE0024_RS00890 or BCERE0024_RS04685) or (BCERE0024_RS03525 or BCERE0024_RS01050 or BCERE0024_RS10760 or BCERE0024_RS00880 or BCERE0024_RS09950 or BCERE0024_RS04695 or BCERE0024_RS04155) or (BCERE0024_RS04150 or BCERE0024_RS01055 or BCERE0024_RS04690 or BCERE0024_RS00885) or (BCERE0024_RS11100 or BCERE0024_RS04165 or BCERE0024_RS00920 or BCERE0024_RS03325 or BCERE0024_RS04705 or BCERE0024_RS12190 or BCERE0024_RS00915 or BCERE0024_RS15905 or BCERE0024_RS00895 or BCERE0024_RS09120 or BCERE0024_RS01040 or BCERE0024_RS15910 or BCERE0024_RS04675 or BCERE0024_RS13115 or BCERE0024_RS15900 or BCERE0024_RS07960)

95. Glycyl-L-phenylalanine transport via ABC system
   ATP [cytosol] + Glycylphenylalanine [extracellular space] + H2O [cytosol] => ADP [cytosol] + Glycylphenylalanine [cytosol] + H+ [cytosol] + phosphate [cytosol]
   Genes: (BCERE0024_RS00890 or BCERE0024_RS01060 or BCERE0024_RS04685 or BCERE0024_RS04145) or (BCERE0024_RS04695 or BCERE0024_RS04155 or BCERE0024_RS09950 or BCERE0024_RS00880 or BCERE0024_RS10760 or BCERE0024_RS01050 or BCERE0024_RS03525) or (BCERE0024_RS00885 or BCERE0024_RS04690 or BCERE0024_RS01055 or BCERE0024_RS04150) or (BCERE0024_RS11100 or BCERE0024_RS03325 or BCERE0024_RS00920 or BCERE0024_RS04165 or BCERE0024_RS15905 or BCERE0024_RS00895 or BCERE0024_RS04705 or BCERE0024_RS12190 or BCERE0024_RS00915 or BCERE0024_RS15910 or BCERE0024_RS04675 or BCERE0024_RS13115 or BCERE0024_RS15900 or BCERE0024_RS07960 or BCERE0024_RS09120 or BCERE0024_RS01040)

96. Glycyl-L-proline transport via ABC system
   ATP [cytosol] + Glycylproline [extracellular space] + H2O [cytosol] => ADP [cytosol] + Glycylproline [cytosol] + H+ [cytosol] + phosphate [cytosol]
   Genes: (BCERE0024_RS04685 or BCERE0024_RS01060 or BCERE0024_RS00890 or BCERE0024_RS04145) or (BCERE0024_RS10760 or BCERE0024_RS01050 or BCERE0024_RS03525 or BCERE0024_RS04155 or BCERE0024_RS04695 or BCERE0024_RS09950 or BCERE0024_RS00880) or (BCERE0024_RS00885 or BCERE0024_RS04690 or BCERE0024_RS01055 or BCERE0024_RS04150) or (BCERE0024_RS12190 or BCERE0024_RS00915 or BCERE0024_RS04705 or BCERE0024_RS15905 or BCERE0024_RS00895 or BCERE0024_RS01040 or BCERE0024_RS09120 or BCERE0024_RS07960 or BCERE0024_RS15910 or BCERE0024_RS13115 or BCERE0024_RS04675 or BCERE0024_RS15900 or BCERE0024_RS11100 or BCERE0024_RS04165 or BCERE0024_RS03325 or BCERE0024_RS00920)

97. Glycyl-L-tyrosine transport via ABC system
   ATP [cytosol] + Glycyl-L-tyrosine [extracellular space] + H2O [cytosol] => ADP [cytosol] + Glycyl-L-tyrosine [cytosol] + H+ [cytosol] + phosphate [cytosol]
   Genes: (BCERE0024_RS04145 or BCERE0024_RS01060 or BCERE0024_RS00890 or BCERE0024_RS04685) or (BCERE0024_RS09950 or BCERE0024_RS04155 or BCERE0024_RS04695 or BCERE0024_RS00880 or BCERE0024_RS10760 or BCERE0024_RS01050 or BCERE0024_RS03525) or (BCERE0024_RS01055 or BCERE0024_RS04150 or BCERE0024_RS04690 or BCERE0024_RS00885) or (BCERE0024_RS09120 or BCERE0024_RS01040 or BCERE0024_RS15910 or BCERE0024_RS13115 or BCERE0024_RS04675 or BCERE0024_RS15900 or BCERE0024_RS07960 or BCERE0024_RS04705 or BCERE0024_RS12190 or BCERE0024_RS00915 or BCERE0024_RS15905 or BCERE0024_RS00895 or BCERE0024_RS04165 or BCERE0024_RS00920 or BCERE0024_RS03325 or BCERE0024_RS11100)

98. H2O Transport via Diffusion
   H2O [extracellular space] <=> H2O [cytosol]

99. h2s transport (diffusion)
   Hydrogen sulfide [extracellular space] <=> Hydrogen sulfide [cytosol]

100. Heme transport via ABC system, EC 3.6.3.41
   ATP [cytosol] + H2O [cytosol] + Protoheme [extracellular space] => ADP [cytosol] + H+ [cytosol] + Protoheme [cytosol] + phosphate [cytosol]

101. hexanesulfonate transport via ABC system
   ATP [cytosol] + H2O [cytosol] + hexanesulfonate [extracellular space] => ADP [cytosol] + H+ [cytosol] + hexanesulfonate [cytosol] + phosphate [cytosol]
   Genes: BCERE0024_RS13295 and BCERE0024_RS13290 and BCERE0024_RS13285

102. Mercury (Hg+2) ABC transporter
   ATP [cytosol] + H2O [cytosol] + Hg2+ [cytosol] => ADP [cytosol] + H+ [cytosol] + Hg2+ [extracellular space] + phosphate [cytosol]
   Genes: BCERE0024_RS01955 or BCERE0024_RS17105

103. L-histidine reversible transport via proton symport
   H+ [extracellular space] + L-histidine [extracellular space] <=> H+ [cytosol] + L-histidine [cytosol]

104. Hypoxanthine Transport
   Hypoxanthine [extracellular space] <=> Hypoxanthine [cytosol]
   Genes: BCERE0024_RS03745 or BCERE0024_RS03065

105. L-isoleucine transport via ABC system
   ATP [cytosol] + H2O [cytosol] + L-isoleucine [extracellular space] => ADP [cytosol] + H+ [cytosol] + L-isoleucine [cytosol] + phosphate [cytosol]
   Genes: 526988.3.2170_22.peg or 526988.3.2171_25.peg or 526988.3.2172_24.peg or 526988.3.2173_23.peg or 526988.3.2174_26.peg

106. L-isoleucine reversible transport via proton symport
   H+ [extracellular space] + L-isoleucine [extracellular space] <=> H+ [cytosol] + L-isoleucine [cytosol]
   Genes: BCERE0024_RS06590 or BCERE0024_RS26155 or BCERE0024_RS21025 or BCERE0024_RS03520 or BCERE0024_RS03045 or BCERE0024_RS09015

107. Transport of L-Isoleucine  via Sodium Symport
   L-isoleucine [extracellular space] + Sodium [extracellular space] => L-isoleucine [cytosol] + Sodium [cytosol]
   Genes: 526988.3.1004_27.peg or 526988.3.1005_28.peg or 526988.3.1099_27.peg or 526988.3.1780_27.peg or 526988.3.2271_27.peg or 526988.3.39_27.peg or 526988.3.4932_27.peg

108. Indole-3-pyruvate decarboxylase, EC 4.1.1.43, 4.1.1.74
   H+ + Indolepyruvate <=> CO2 + indol-3-ylacetaldehyde  (cytosol)
   Genes: BCERE0024_RS10330

109. isethionate transport via ABC system
   ATP [cytosol] + H2O [cytosol] + Isethionic acid [extracellular space] => ADP [cytosol] + H+ [cytosol] + Isethionic acid [cytosol] + phosphate [cytosol]
   Genes: BCERE0024_RS13285 and BCERE0024_RS13290 and BCERE0024_RS13295

110. Isoniazid permease
   Isoniazid [extracellular space] <=> Isoniazid [cytosol]

111. L-cysteate transport via ABC system
   L-cysteate(1-) [extracellular space] + ATP [cytosol] + H2O [cytosol] => L-cysteate(1-) [cytosol] + ADP [cytosol] + H+ [cytosol] + phosphate [cytosol]
   Genes: BCERE0024_RS13285 and BCERE0024_RS13290 and BCERE0024_RS13295

112. L-leucine transport via ABC system
   ATP [cytosol] + H2O [cytosol] + L-leucine [extracellular space] => ADP [cytosol] + H+ [cytosol] + L-leucine [cytosol] + phosphate [cytosol]
   Genes: 526988.3.2170_22.peg or 526988.3.2171_25.peg or 526988.3.2172_24.peg or 526988.3.2173_23.peg or 526988.3.2174_26.peg

113. L-leucine reversible transport via proton symport
   H+ [extracellular space] + L-leucine [extracellular space] <=> H+ [cytosol] + L-leucine [cytosol]
   Genes: BCERE0024_RS21025 or BCERE0024_RS06590 or BCERE0024_RS26155 or BCERE0024_RS03045 or BCERE0024_RS03520 or BCERE0024_RS09015

114. Transport of L-Leucine via Sodium Symport
   L-leucine [extracellular space] + Sodium [extracellular space] => L-leucine [cytosol] + Sodium [cytosol]
   Genes: 526988.3.1004_27.peg or 526988.3.1005_28.peg or 526988.3.1099_27.peg or 526988.3.1780_27.peg or 526988.3.2271_27.peg or 526988.3.39_27.peg or 526988.3.4932_27.peg

115. L-lysine transport out via proton antiport (cytoplasm to extracellular)
   H+ [extracellular space] + L-lysine [cytosol] => H+ [cytosol] + L-lysine [extracellular space]
   Genes: BCERE0024_RS10490 or BCERE0024_RS08785 or BCERE0024_RS07385

116. L-Lactate Reversible Transport via Proton Symport
   H+ [extracellular space] + L-lactate [extracellular space] <=> H+ [cytosol] + L-lactate [cytosol]
   Genes: BCERE0024_RS24520 or WP_000109130.1 or BCERE0024_RS05530 or WP_001099311.1 or BCERE0024_RS02345

117. maltohexaose transport via ABC system
   ATP [cytosol] + H2O [cytosol] + Maltohexaose [extracellular space] => ADP [cytosol] + H+ [cytosol] + Maltohexaose [cytosol] + phosphate [cytosol]
   Genes: BCERE0024_RS18520 or BCERE0024_RS18515 or BCERE0024_RS18540 or BCERE0024_RS18525

118. Maltotriose transport via ABC system, EC 3.6.3
   ATP [cytosol] + H2O [cytosol] + maltotriose [extracellular space] => ADP [cytosol] + H+ [cytosol] + maltotriose [cytosol] + phosphate [cytosol]
   Genes: BCERE0024_RS18525 and BCERE0024_RS18540 and BCERE0024_RS18520 and BCERE0024_RS18515

119. maltose transport via ABC system, EC 3.6.3.19
   ATP [cytosol] + H2O [cytosol] + Maltose [extracellular space] => ADP [cytosol] + H+ [cytosol] + Maltose [cytosol] + phosphate [cytosol]
   Genes: BCERE0024_RS18540 or (BCERE0024_RS18525 and BCERE0024_RS18520 and BCERE0024_RS18515)

120. maltose transport via PEP:Pyr PTS
   Maltose [extracellular space] + Phosphoenolpyruvate [cytosol] => Maltose 6-phosphate [cytosol] + Pyruvate [cytosol]
   Genes: BCERE0024_RS18995 and unknown gene and BCERE0024_RS01385 and BCERE0024_RS01385

121. D-mannose transport via PEP:Pyr PTS
   D-Mannose [extracellular space] + Phosphoenolpyruvate [cytosol] => D-Mannose 6-phosphate [cytosol] + Pyruvate [cytosol]
   Genes: unknown genes and BCERE0024_RS18995

122. Methanol Diffusion
   methanol [extracellular space] <=> methanol [cytosol]

123. L-methionyl-L-alanine transport via ABC system
   ATP [cytosol] + H2O [cytosol] + L-methionyl-L-alanine [extracellular space] => ADP [cytosol] + H+ [cytosol] + L-methionyl-L-alanine [cytosol] + phosphate [cytosol]
   Genes: (BCERE0024_RS04145 or BCERE0024_RS00890 or BCERE0024_RS01060 or BCERE0024_RS04685) or (BCERE0024_RS10760 or BCERE0024_RS01050 or BCERE0024_RS03525 or BCERE0024_RS09950 or BCERE0024_RS04695 or BCERE0024_RS04155 or BCERE0024_RS00880) or (BCERE0024_RS04150 or BCERE0024_RS01055 or BCERE0024_RS04690 or BCERE0024_RS00885) or (BCERE0024_RS04165 or BCERE0024_RS03325 or BCERE0024_RS00920 or BCERE0024_RS11100 or BCERE0024_RS01040 or BCERE0024_RS09120 or BCERE0024_RS07960 or BCERE0024_RS15900 or BCERE0024_RS15910 or BCERE0024_RS04675 or BCERE0024_RS13115 or BCERE0024_RS00915 or BCERE0024_RS12190 or BCERE0024_RS04705 or BCERE0024_RS00895 or BCERE0024_RS15905)

124. D-methionine transport via ABC system
   ATP [cytosol] + H2O [cytosol] + D-Methionine [extracellular space] => ADP [cytosol] + H+ [cytosol] + D-Methionine [cytosol] + phosphate [cytosol]
   Genes: unknown gene and (BCERE0024_RS23230 or BCERE0024_RS00820 or BCERE0024_RS01725) and (WP_000720649.1 or WP_000721582.1 or BCERE0024_RS23225 or BCERE0024_RS23220 or BCERE0024_RS00830 or BCERE0024_RS01720 or WP_000735082.1)

125. L-methionine S-oxide transport via ABC system
   ATP [cytosol] + H2O [cytosol] + L-Methionine Sulfoxide [extracellular space] => ADP [cytosol] + H+ [cytosol] + L-Methionine Sulfoxide [cytosol] + phosphate [cytosol]
   Genes: (BCERE0024_RS01720 or WP_000735082.1 or BCERE0024_RS00830 or BCERE0024_RS23220 or WP_000721582.1 or WP_000720649.1 or BCERE0024_RS23225) and unknown gene and (BCERE0024_RS01725 or BCERE0024_RS00820 or BCERE0024_RS23230)

126. L-methionine R-oxide transport via ABC system
   ATP [cytosol] + H2O [cytosol] + L-methionine-R-sulfoxide [extracellular space] => ADP [cytosol] + H+ [cytosol] + L-methionine-R-sulfoxide [cytosol] + phosphate [cytosol]
   Genes: (WP_000721582.1 or WP_000720649.1 or BCERE0024_RS23225 or BCERE0024_RS00830 or BCERE0024_RS23220 or BCERE0024_RS01720 or WP_000735082.1) and (BCERE0024_RS00820 or BCERE0024_RS01725 or BCERE0024_RS23230) and unknown gene

127. L-methionine transport via ABC system
   ATP [cytosol] + H2O [cytosol] + L-methionine [extracellular space] => ADP [cytosol] + H+ [cytosol] + L-methionine [cytosol] + phosphate [cytosol]
   Genes: 526988.3.141_25.peg or 526988.3.142_24.peg or 526988.3.143_23.peg or 526988.3.2965_26.peg or 526988.3.2966_27.peg or 526988.3.2967_28.peg or 526988.3.2996_24.peg or 526988.3.2997_23.peg or 526988.3.2998_25.peg or 526988.3.5373_25.peg or 526988.3.5374_25.peg or 526988.3.5375_24.peg or 526988.3.5376_23.peg

128. L-methionine reversible transport via proton symport
   H+ [extracellular space] + L-methionine [extracellular space] <=> H+ [cytosol] + L-methionine [cytosol]
   Genes: 526988.3.1632.peg

129. Menaquinone Secretion/ Uptake (Menaquinone 8)
   Menaquinone 8 [cytosol] <=> Menaquinone 8 [extracellular space]

130. mannitol transport via PEP:Pyr PTS
   D-Mannitol [extracellular space] + Phosphoenolpyruvate [cytosol] => D-Mannitol 1-phosphate [cytosol] + Pyruvate [cytosol]
   Genes: BCERE0024_RS18995 and unknown genes

131. manganese transport in via proton symport
   H+ [extracellular space] + Mn2+ [extracellular space] => H+ [cytosol] + Mn2+ [cytosol]
   Genes: BCERE0024_RS08275

132. molybdate transport via ABC system, EC 3.6.3.29
   ATP [cytosol] + H2O [cytosol] + Molybdate [extracellular space] => ADP [cytosol] + H+ [cytosol] + Molybdate [cytosol] + phosphate [cytosol]
   Genes: BCERE0024_RS00955

133. MOPS transport via ABC system
   ATP [cytosol] + H2O [cytosol] + 3-(n-Morpholino)Propanesulfonic Acid [extracellular space] => ADP [cytosol] + H+ [cytosol] + 3-(n-Morpholino)Propanesulfonic Acid [cytosol] + phosphate [cytosol]
   Genes: BCERE0024_RS13295 and BCERE0024_RS13290 and BCERE0024_RS13285

134. Menaquinone 7 secretion
   Menaquinone 7 [cytosol] => Menaquinone 7 [extracellular space]

135. methanesulfonate transport via ABC system (periplasm)
   ATP [cytosol] + H2O [cytosol] + methanesulfonate [extracellular space] => ADP [cytosol] + H+ [cytosol] + methanesulfonate [cytosol] + phosphate [cytosol]
   Genes: BCERE0024_RS13295 and BCERE0024_RS13290 and BCERE0024_RS13285

136. Uptake of Nicotinic Acid
   Nicotinate [extracellular space] => Nicotinate [cytosol]
   Genes: 526988.3.5760.peg

137. Sodium Proton Antiporter (H:Na Is 1:1)
   H+ [extracellular space] + Sodium [cytosol] <=> H+ [cytosol] + Sodium [extracellular space]
   Genes: (BCERE0024_RS24135 or BCERE0024_RS03440 or BCERE0024_RS22095) or BCERE0024_RS03085 or ((BCERE0024_RS01580 or WP_000711504.1 or WP_000253726.1 or WP_000843971.1) and BCERE0024_RS03085)

138. Transport of Ammonium ion, EC 3.2.1.18
   Ammonium [extracellular space] <=> Ammonium [cytosol]

139. NMN permease
   NMN [extracellular space] => NMN [cytosol]
   Genes: 526988.3.3020_8.peg

140. nitrate transport in via proton symport
   H+ [extracellular space] + Nitrate [extracellular space] => H+ [cytosol] + Nitrate [cytosol]
   Genes: BCERE0024_RS09475

141. nitrate transport in via nitrite antiport
   Nitrite [cytosol] + Nitrate [extracellular space] => Nitrite [extracellular space] + Nitrate [cytosol]
   Genes: 526988.3.2439_9.peg

142. O2 transport in via diffusion
   O2 [extracellular space] => O2 [cytosol]

143. Orotate Transporter
   H+ [extracellular space] + Orotate [extracellular space] => H+ [cytosol] + Orotate [cytosol]

144. Oxalate secretion by diffusion
   oxalate(2-) [cytosol] => oxalate(2-) [extracellular space]

145. Lead (Pb+2) ABC transporter
   ATP [cytosol] + H2O [cytosol] + Lead [cytosol] => ADP [cytosol] + H+ [cytosol] + Lead [extracellular space] + phosphate [cytosol]
   Genes: BCERE0024_RS17105 or BCERE0024_RS01955

146. pimelate transport via diffusion, reversible
   Pimelate [extracellular space] <=> Pimelate [cytosol]

147. phosphate transport via ABC system, EC 3.6.3.27
   ATP [cytosol] + H2O [cytosol] + phosphate [extracellular space] => ADP [cytosol] + H+ [cytosol] + 2 phosphate [cytosol]
   Genes: (BCERE0024_RS19800 or BCERE0024_RS03165) and BCERE0024_RS19785 and (BCERE0024_RS19790 or BCERE0024_RS03175) and (BCERE0024_RS03170 or BCERE0024_RS19795)

148. PIt6b irreversible
   H+ [extracellular space] + phosphate [extracellular space] => H+ [cytosol] + phosphate [cytosol]
   Genes: BCERE0024_RS06535

149. PIt7ir
   3 Sodium [extracellular space] + phosphate [extracellular space] => 3 Sodium [cytosol] + phosphate [cytosol]
   Genes: BCERE0024_RS03600

150. Pantothenate sodium symporter
   Sodium [extracellular space] + (R)-Pantothenate [extracellular space] => Sodium [cytosol] + (R)-Pantothenate [cytosol]
   Genes: 526988.3.3901_1.peg

151. Diphosphate export via proton symport
   H+ [cytosol] + Diphosphate [cytosol] => H+ [extracellular space] + Diphosphate [extracellular space]
   Genes: BCERE0024_RS06535

152. Transport of Proline via Pat4
   L-proline [extracellular space] <=> L-proline [cytosol]
   Genes: BCERE0024_RS13765

153. L proline transport in via proton symport
   H+ [extracellular space] + L-proline [extracellular space] => H+ [cytosol] + L-proline [cytosol]
   Genes: BCERE0024_RS13765

154. Na+/Proline-L Symporter
   Sodium [extracellular space] + L-proline [extracellular space] => Sodium [cytosol] + L-proline [cytosol]
   Genes: BCERE0024_RS04455

155. Putrescine-ABC transport, EC 3.6.3.31
   ATP [cytosol] + H2O [cytosol] + Putrescine [extracellular space] => ADP [cytosol] + H+ [cytosol] + phosphate [cytosol] + Putrescine [cytosol]
   Genes: BCERE0024_RS05750 and BCERE0024_RS05745 and unknown genes and BCERE0024_RS05760 and BCERE0024_RS05755

156. riboflavin transport in via proton symport reversible
   H+ [extracellular space] + Riboflavin [extracellular space] <=> H+ [cytosol] + Riboflavin [cytosol]
   Genes: BCERE0024_RS06690

157. Riboflavin Transport (ATP Dependent)
   ATP [cytosol] + H2O [cytosol] + Riboflavin [extracellular space] => ADP [cytosol] + H+ [cytosol] + phosphate [cytosol] + Riboflavin [cytosol]
   Genes: 526988.3.1800.peg

158. salicin transport via PEP:Pyr PTS
   Phosphoenolpyruvate [cytosol] + Salicin [extracellular space] => Pyruvate [cytosol] + Salicin 6-phosphate [cytosol]
   Genes: BCERE0024_RS04355 and BCERE0024_RS04355 and BCERE0024_RS18995 and unknown gene and BCERE0024_RS04355

159. D sorbitol transport via PEPPyr PTS
   Phosphoenolpyruvate [cytosol] + D-glucitol [extracellular space] => Pyruvate [cytosol] + D-Sorbitol 6-phosphate [cytosol]
   Genes: unknown genes and BCERE0024_RS18995

160. sulfate transport in via proton symport
   H+ [extracellular space] + sulfate [extracellular space] <=> H+ [cytosol] + sulfate [cytosol]
   Genes: BCERE0024_RS02875 or BCERE0024_RS04240

161. spermidine transport via ABC system, EC 3.6.3.31
   ATP [cytosol] + H2O [cytosol] + Spermidine [extracellular space] => ADP [cytosol] + H+ [cytosol] + phosphate [cytosol] + Spermidine [cytosol]
   Genes: unknown genes and BCERE0024_RS05745 and BCERE0024_RS05750 and BCERE0024_RS05760 and BCERE0024_RS05755 and unknown gene

162. succinate transport via proton symport
   H+ [extracellular space] + Succinate [extracellular space] <=> H+ [cytosol] + Succinate [cytosol]

163. sucrose transport via PEP:Pyr PTS, EC 2.7.1.69
   Phosphoenolpyruvate [cytosol] + Sucrose [extracellular space] => Pyruvate [cytosol] + Sucrose 6-phosphate [cytosol]
   Genes: BCERE0024_RS27685 and unknown gene and BCERE0024_RS18995 and BCERE0024_RS27685

164. sulfoacetate transport via ABC system
   ATP [cytosol] + H2O [cytosol] + sulfoacetate [extracellular space] => ADP [cytosol] + H+ [cytosol] + phosphate [cytosol] + sulfoacetate [cytosol]
   Genes: BCERE0024_RS13285 and BCERE0024_RS13290 and BCERE0024_RS13295

165. taurine transport via ABC system, EC 3.6.3.36
   ATP [cytosol] + H2O [cytosol] + Taurine [extracellular space] => ADP [cytosol] + H+ [cytosol] + phosphate [cytosol] + Taurine [cytosol]
   Genes: BCERE0024_RS13285 and BCERE0024_RS13290 and BCERE0024_RS13295

166. thiamine transport via ABC system
   ATP [cytosol] + H2O [cytosol] + Thiamin [extracellular space] => ADP [cytosol] + H+ [cytosol] + phosphate [cytosol] + Thiamin [cytosol]
   Genes: 526988.3.1166_23.peg or 526988.3.1167_24.peg or 526988.3.1168_25.peg or 526988.3.5190_25.peg or 526988.3.59_25.peg or 526988.3.60_23.peg or 526988.3.61_24.peg

167. L-threonine reversible transport via proton symport
   H+ [extracellular space] + L-threonine [extracellular space] <=> H+ [cytosol] + L-threonine [cytosol]

168. trehalose transport via PEP:Pyr PTS, EC 2.7.1.69
   Phosphoenolpyruvate [cytosol] + Trehalose [extracellular space] => Pyruvate [cytosol] + alpha,alpha-Trehalose 6-phosphate [cytosol]
   Genes: BCERE0024_RS02825 and BCERE0024_RS18995 and unknown gene and BCERE0024_RS02825

169. uracil transport in via proton symport
   H+ [extracellular space] + uracil [extracellular space] => H+ [cytosol] + uracil [cytosol]
   Genes: BCERE0024_RS17930

170. L-valine transport via ABC system
   ATP [cytosol] + H2O [cytosol] + L-valine [extracellular space] => ADP [cytosol] + H+ [cytosol] + phosphate [cytosol] + L-valine [cytosol]
   Genes: 526988.3.2170_22.peg or 526988.3.2171_25.peg or 526988.3.2172_24.peg or 526988.3.2173_23.peg or 526988.3.2174_26.peg

171. L-valine reversible transport via proton symport
   H+ [extracellular space] + L-valine [extracellular space] <=> H+ [cytosol] + L-valine [cytosol]
   Genes: BCERE0024_RS09015 or BCERE0024_RS03520 or BCERE0024_RS03045 or BCERE0024_RS26155 or BCERE0024_RS06590 or BCERE0024_RS21025

172. L-Valine Transport in via Sodium Symport
   Sodium [extracellular space] + L-valine [extracellular space] => Sodium [cytosol] + L-valine [cytosol]
   Genes: 526988.3.1004_27.peg or 526988.3.1005_28.peg or 526988.3.1099_27.peg or 526988.3.1780_27.peg or 526988.3.2271_27.peg or 526988.3.39_27.peg or 526988.3.4932_27.peg

173. xanthine transport in via proton symport
   H+ [extracellular space] + Xanthine [extracellular space] => H+ [cytosol] + Xanthine [cytosol]
   Genes: 526988.3.1972.peg or 526988.3.5784.peg

174. Major Facilitator (Mfs) Tcdb:2.A.18.6.3
   L-glutamate [extracellular space] + Sodium [extracellular space] => L-glutamate [cytosol] + Sodium [cytosol]
   Genes: BCERE0024_RS06345 or BCERE0024_RS24575

175. Major Facilitator(MFS) TCDB:2.A.1.14.6
   Chloride [extracellular space] <=> Chloride [cytosol]
   Genes: WP_000185590.1 or BCERE0024_RS25125

176. Major Facilitator (Mfs) Tcdb:2.A.18.8.1
   H+ [extracellular space] + L-serine [extracellular space] => H+ [cytosol] + L-serine [cytosol]
   Genes: BCERE0024_RS15440 or BCERE0024_RS08460 or WP_001014195.1

177. Major Facilitator (Mfs) Tcdb:2.A.1.44.1
   L-serine [extracellular space] <=> L-serine [cytosol]
   Genes: 526988.3.2160_11.peg or 526988.3.3753_11.peg

178. 7-Aminoclonazepam transport, reversible, hypothetical reaction
   7-Aminoclonazepam [extracellular space] <=> 7-Aminoclonazepam [cytosol]

179. 7-Amino Nitrozepam transport, reversible, hypothetical reaction
   7-Amino Nitrozepam [extracellular space] <=> 7-Amino Nitrozepam [cytosol]

180. Chloramphenicol transport, reversible, hypothetical reaction
   Chloramphenicol [extracellular space] <=> Chloramphenicol [cytosol]

181. Clonazepam transport, reversible, hypothetical reaction
   Clonazepam [extracellular space] <=> Clonazepam [cytosol]

182. Nitrosochloramphenicol transport, reversible, hypothetical reaction
   Nitrosochloramphenicol [extracellular space] <=> Nitrosochloramphenicol [cytosol]

183. Nitrazepam transport, reversible, hypothetical reaction
   Nitrazepam, Benzalin, Neozepam [extracellular space] <=> Nitrazepam, Benzalin, Neozepam [cytosol]

184. Copper transport via ABC system, EC 3.6.3.4
   ATP [cytosol] + Cu2+ [extracellular space] + H2O [cytosol] => ADP [cytosol] + Cu2+ [cytosol] + H+ [cytosol] + phosphate [cytosol]
   Genes: BCERE0024_RS01955 or BCERE0024_RS17105

185. Copper export via ATPase, EC 3.6.3, 3.6.3.4
   ATP [cytosol] + Cu2+ [cytosol] + H2O [cytosol] => ADP [cytosol] + Cu2+ [extracellular space] + H+ [cytosol] + phosphate [cytosol]
   Genes: BCERE0024_RS01955 or BCERE0024_RS17105

186. magnesium transport via ABC system, EC 3.6.3.2
   ATP [cytosol] + H2O [cytosol] + magnesium [extracellular space] => ADP [cytosol] + H+ [cytosol] + magnesium [cytosol] + phosphate [cytosol]

187. magnesium transport in/out via permease (no H+)
   magnesium [cytosol] <=> magnesium [extracellular space]
   Genes: (WP_000967618.1 or WP_000933700.1 or WP_000735193.1) or (BCERE0024_RS09075 or WP_002039517.1 or BCERE0024_RS18815 or BCERE0024_RS14620)

188. D-ribose transport out via ABC system
   ATP [cytosol] + H2O [cytosol] + D-ribose [cytosol] => ADP [cytosol] + H+ [cytosol] + phosphate [cytosol] + D-ribose [extracellular space]
   Genes: BCERE0024_RS02915 and BCERE0024_RS02930 and (BCERE0024_RS03755 or BCERE0024_RS02920) and (BCERE0024_RS03760 or BCERE0024_RS02925)

189. D-ribose transport via ABC system, EC 3.6.3.17
   ATP [cytosol] + H2O [cytosol] + D-ribose [extracellular space] => ADP [cytosol] + H+ [cytosol] + phosphate [cytosol] + D-ribose [cytosol]
   Genes: BCERE0024_RS02930 and BCERE0024_RS02915 and (BCERE0024_RS02925 or BCERE0024_RS03760) and (BCERE0024_RS03755 or BCERE0024_RS02920)